Desulfovibrio_11 (cgj-tang/MAMBO_MCMC_run): Starch and sucrose metabolism
Organism: Nitratidesulfovibrio vulgaris str. Hildenborough
7 reactions and 6 genes.
The model file names no subsystems; reactions are grouped by the subsystem or pathway that their identifiers have in BiGG, VMH, KEGG or MetaCyc, so a group may be only a fragment of its pathway.

- Maltose <=> TRHL in the cytosol_0. Maltose alpha-D-glucosylmutase (EC 5.4.99.16), encoded by fig|882.5.peg.1143.
- H+ + Glucose-1-phosphate + 1,3-Bisphospho-D-glycerate <=> 3-Phosphoglycerate + alpha-D-glucose-1,6-biphosphate in the cytosol_0. 3 phospho D glyceroyl phosphate alpha D glucose 1 phosphate 6 phosphotransferase (EC 2.7.1.106), encoded by fig|882.5.peg.1875.
- Maltose + Amylotriose <=> D-Glucose + Maltotetraose in the cytosol_0. Amylomaltase (maltotriose) (EC 2.4.1.25, 2.4.1.8, 3.2.1.20), encoded by fig|882.5.peg.2854.
- Maltose + Maltotetraose <=> D-Glucose + Maltopentaose in the cytosol_0. Amylomaltase (maltotetraose) (EC 2.4.1.25, 2.4.1.8, 3.2.1.20), encoded by fig|882.5.peg.2854.
- Maltose + Maltopentaose <=> D-Glucose + Maltohexaose in the cytosol_0. Amylomaltase (maltopentaose) (EC 2.4.1.25, 2.4.1.8, 3.2.1.20), encoded by fig|882.5.peg.2854.
- CTP + Glucose-1-phosphate <=> PPi + CDP-glucose in the cytosol_0. CTP alpha D glucose 1 phosphate cytidylyltransferase (EC 2.7.7.33), encoded by fig|882.5.peg.72.
- GTP + Glucose-1-phosphate <=> PPi + GDP-glucose in the cytosol_0. GTP:alpha-D-glucose-1-phosphate guanylyltransferase (EC 2.7.7.34), encoded by (fig|882.5.peg.322) or (fig|882.5.peg.2825).

Genes: fig|882.5.peg.2854, fig|882.5.peg.1143, fig|882.5.peg.1875, fig|882.5.peg.72, fig|882.5.peg.322, fig|882.5.peg.2825